Butanoate metabolism in Bacteroides thetaiotaomicron VPI-5482
Subsystem of AGORA 1.03 Bacteroides thetaiotaomicron VPI-5482, a genome-scale metabolic model of Bacteroides thetaiotaomicron VPI-5482. It holds 3 reactions and 5 genes.

reaction | equation | compartment | EC | gene rule | PMID
acetoin dehydrogenase complex | (R)-Acetoin + CoA + NAD+ ⇌ acetaldehyde + Acetyl-CoA + H+ + NADH | cytosol | - | 6666666.58896.peg.327 and 6666666.58896.peg.329 and 6666666.58896.peg.330 and 6666666.58896.peg.330 | -
Butyrate kinase, reversible | ATP + butyrate ⇌ ADP + Butanoyl phosphate | cytosol | 2.7.2.7 | 6666666.58896.peg.2731 | -
Phosphate butyryltransferase (EC 2.3.1.19) | Butanoyl-CoA + phosphate ⇌ Butanoyl phosphate + CoA | cytosol | 2.3.1.19 | 6666666.58896.peg.2730 | -